Histidine metabolism in Corynebacterium variabile Mu292
Subsystem of AGORA2 Corynebacterium variabile Mu292, a genome-scale metabolic model of Corynebacterium variabile Mu292, version 2.01. It holds 13 reactions and 20 genes.

reaction | equation | compartment | EC | gene rule | PMID
ATP phosphoribosyltransferase | ATP + 5-Phospho-alpha-D-ribose 1-diphosphate => Diphosphate + 1-(5-Phosphoribosyl)-ATP | cytosol | 2.4.2.17 | CVAR292_RS13345 | -
phosphoribosyl-ATP pyrophosphatase | Water + 1-(5-Phosphoribosyl)-ATP => proton + Diphosphate + 1-(5-Phosphoribosyl)-AMP | cytosol | 3.6.1.31 | CVAR292_RS03180 and CVAR292_RS13340 | -
phosphoribosyl-AMP cyclohydrolase | Water + 1-(5-Phosphoribosyl)-AMP => 1-(5-Phosphoribosyl)-5-[(5-phosphoribosylamino)methylideneamino]imidazole-4-carboxamide | cytosol | 3.5.4.19 | CVAR292_RS13340 and CVAR292_RS03180 | -
1-(5-phosphoribosyl)-5-[(5-phosphoribosylamino)methylideneamino)imidazole-4-carboxamide isomerase | 1-(5-Phosphoribosyl)-5-[(5-phosphoribosylamino)methylideneamino]imidazole-4-carboxamide <=> 5-[(5-phospho-1-deoxyribulos-1-ylamino)methylideneamino]-1-(5-phosphoribosyl)imidazole-4-carboxamide | cytosol | 5.3.1.16 | CVAR292_RS03165 | -
Imidazole-glycerol-3-phosphate synthase | L-glutamine + 5-[(5-phospho-1-deoxyribulos-1-ylamino)methylideneamino]-1-(5-phosphoribosyl)imidazole-4-carboxamide => 5-Amino-1-(5-Phospho-D-ribosyl)imidazole-4-carboxamide + D-erythro-1-(Imidazol-4-yl)glycerol 3-phosphate + L-glutamate + proton | cytosol | 2.4.2.- | CVAR292_RS03175 and CVAR292_RS03160 | -
imidazoleglycerol-phosphate dehydratase | D-erythro-1-(Imidazol-4-yl)glycerol 3-phosphate => Water + 3-(Imidazol-4-yl)-2-oxopropyl phosphate | cytosol | 4.2.1.19 | CVAR292_RS03150 | -
Histidinol-phosphate aminotransferase (EC 2.6.1.9) | 2-Oxoglutarate + L-Histidinol phosphate <=> L-glutamate + 3-(Imidazol-4-yl)-2-oxopropyl phosphate | cytosol | 2.6.1.9 | CVAR292_RS03145 and CVAR292_RS01815 | -
Nforglu[c] amidohydrolase | Water + N-Formyl-L-glutamate <=> Formate + L-glutamate | cytosol | 3.5.1.68 | CVAR292_RS12685 | -
histidinol-phosphatase | Water + L-Histidinol phosphate => L-Histidinol + hydrogenphosphate | cytosol | 3.1.3.15 | CVAR292_RS03170 or CVAR292_RS08155 | -
L-histidinol:NAD+ oxidoreductase | L-Histidinol + Nicotinamide adenine dinucleotide <=> proton + L-Histidinal + Nicotinamide adenine dinucleotide - reduced | cytosol | - | CVAR292_RS03140 | -
L-histidinal:NAD+ oxidoreductase | Water + L-Histidinal + Nicotinamide adenine dinucleotide => 2 proton + L-histidine + Nicotinamide adenine dinucleotide - reduced | cytosol | - | CVAR292_RS03140 | -
Imidazole Acetaldeyde Dehydrogenase | Water + imidazole-4-acetaldehyde + Nicotinamide adenine dinucleotide => 2 proton + imidazol-4-ylacetate + Nicotinamide adenine dinucleotide - reduced | cytosol | 1.2.1.3 | CVAR292_RS06505 or CVAR292_RS05050 or CVAR292_RS07355 or CVAR292_RS09965 | -
iad[c] amidohydrolase | Water + Indole-3-acetamide => indole-3-acetate + Ammonium | cytosol | 3.5.1.4 | CVAR292_RS10015 or CVAR292_RS10030 or CVAR292_RS10155 | -

Genes: CVAR292_RS13345, CVAR292_RS03140, CVAR292_RS03170, CVAR292_RS08155, CVAR292_RS03145, CVAR292_RS01815, CVAR292_RS03175, CVAR292_RS03160, CVAR292_RS03150, CVAR292_RS06505, CVAR292_RS05050, CVAR292_RS07355, CVAR292_RS09965, CVAR292_RS10015, CVAR292_RS10030, CVAR292_RS10155, CVAR292_RS12685, CVAR292_RS13340, CVAR292_RS03180, CVAR292_RS03165